Cardiolipin Biosynthesis CL(18:2(9Z,12Z)/14:0/22:6(4Z,7Z,10Z,13Z,16Z,19Z)/18:2(9Z,12Z)) (SMP0216813)

Organism: Homo sapiens
Category: Metabolite Pathway / Metabolic

Summary:
Cardiolipin (CL) is an important component of the inner mitochondrial membrane where it constitutes about 20% of the total lipid composition. It is essential for the optimal function of numerous enzymes that are involved in mitochondrial energy metabolism (Wikipedia). Cardiolipin biosynthesis occurs mainly in the mitochondria, but there also exists an alternative synthesis route for CDP-diacylglycerol that takes place in the endoplasmic reticulum. This second route may supplement this pathway. All membrane-localized enzymes are coloured dark green in the image. First, dihydroxyacetone phosphate (or glycerone phosphate) from glycolysis is used by the cytosolic enzyme glycerol-3-phosphate dehydrogenase [NAD(+)] to synthesize sn-glycerol 3-phosphate. Second, the mitochondrial outer membrane enzyme glycerol-3-phosphate acyltransferase esterifies an acyl-group to the sn-1 position of sn-glycerol 3-phosphate to form 1-acyl-sn-glycerol 3-phosphate (lysophosphatidic acid or LPA). Third, the enzyme 1-acyl-sn-glycerol-3-phosphate acyltransferase converts LPA into phosphatidic acid (PA or 1,2-diacyl-sn-glycerol 3-phosphate) by esterifying an acyl-group to the sn-2 position of the glycerol backbone. PA is then transferred to the inner mitochondrial membrane to continue cardiolipin synthesis. Fourth, magnesium-dependent phosphatidate cytidylyltransferase catalyzes the conversion of PA into CDP-diacylglycerol. Fifth, CDP-diacylglycerol--glycerol-3-phosphate 3-phosphatidyltransferase synthesizes phosphatidylglycerophosphate (PGP). Sixth, phosphatidylglycerophosphatase and protein-tyrosine phosphatase dephosphorylates PGP to form phosphatidylglycerol (PG). Last, cardiolipin synthase catalyzes the synthesis of cardiolipin by transferring a phosphatidyl group from a second CDP-diacylglycerol to PG. It requires a divalent metal cation cofactor.

References:
PMID 16678169, PMID 21173190, PMID 22409430, PMID 18238778, PMID 16460752, PMID 24549054, PMID 7772607, PMID 14702039, PMID 17974005